Aminoacyl-tRNA biosynthesis in Saccharomyces cerevisiae
Subsystem of Saccharomyces cerevisiae-O-971.673428820528 (SandraCastilloPriego/CarveFungi), a genome-scale metabolic model of Saccharomyces cerevisiae. It holds 19 reactions and 16 genes.
The model file names no subsystems; reactions are grouped by the subsystem or pathway that their identifiers have in BiGG, VMH, KEGG or MetaCyc, so a group may be only a fragment of its pathway.

reaction | equation | compartment | EC | gene rule | PMID
UF02245_C: L-Tyrosine:tRNA(Tyr) ligase (AMP-forming) (6.1.1.1) | ATP(4-) + TRNA(Tyr) + L-tyrosine zwitterion → AMP(2-) + diphosphate(3-) + Tyr-tRNA(Tyr) | cytosol | 6.1.1.1 | - | -
UF02246_C: L-Methionine:tRNAMet ligase (AMP-forming) (6.1.1.10) | ATP(4-) + L-methionine zwitterion + TRNA(Met) → AMP(2-) + Met-tRNA(Met) + diphosphate(3-) | cytosol | 6.1.1.10 | NP_011780.3 | -
UF02247_C: L-Serine:tRNA(Ser) ligase (AMP-forming) (6.1.1.11) | ATP(4-) + L-serine zwitterion + TRNA(Ser) → AMP(2-) + diphosphate(3-) + Ser-tRNA(Ser) | cytosol | 6.1.1.11 | NP_010306.1 | -
UF02248_C: L-Aspartate:tRNA(Asp) ligase (AMP-forming) (6.1.1.12|6.1.1.23) | L-aspartate + ATP(4-) + TRNA(Asp) → AMP(2-) + Asp-tRNA(Asp) + diphosphate(3-) | cytosol | 6.1.1.12, 6.1.1.23 | - | -
UF02249_C: glycine:tRNA(Gly) ligase (AMP-forming) (6.1.1.14) | ATP(4-) + glycine zwitterion + TRNA(Gly) → AMP(2-) + Gly-tRNA(Gly) + diphosphate(3-) | cytosol | 6.1.1.14 | NP_015406.1 or NP_009679.2 | -
UF02250_C: L-proline:tRNA(Pro) ligase (AMP-forming) (6.1.1.15) | ATP(4-) + L-proline zwitterion + TRNA(Pro) → AMP(2-) + diphosphate(3-) + Pro-tRNA(Pro) | cytosol | 6.1.1.15 | NP_011884.1 | -
UF02251_C: L-Cysteine:tRNA(Cys) ligase (AMP-forming) (6.1.1.16) | ATP(4-) + L-cysteine zwitterion + TRNA(Cys) → AMP(2-) + Cys-tRNA(Cys) + diphosphate(3-) | cytosol | 6.1.1.16 | - | -
UF02253_C: L-Glutamine:tRNA(Gln) ligase (AMP-forming) (6.1.1.18) | ATP(4-) + L-glutamine zwitterion + TRNA(Gln) → AMP(2-) + Gln-tRNA(Gln) + diphosphate(3-) | cytosol | 6.1.1.18 | NP_014811.3 | -
UF02254_C: L-Arginine:tRNA(Arg) ligase (AMP-forming) (6.1.1.19) | L-argininium + ATP(4-) + TRNA(Arg) → AMP(2-) + Arg-tRNA(Arg) + diphosphate(3-) | cytosol | 6.1.1.19 | NP_010628.3 | -
UF02255_C: L-Tryptophan -tRNA(Trp) ligase (AMP-forming) (6.1.1.2) | ATP(4-) + TRNA(Trp) + L-tryptophan zwitterion → AMP(2-) + diphosphate(3-) + Trp-tRNA(Trp) | cytosol | 6.1.1.2 | NP_014544.1 | -
UF02256_C: L-Phenylalanine:tRNA(Ala) ligase (AMP-forming) (6.1.1.20) | ATP(4-) + L-phenylalanine zwitterion + TRNA(Phe) → AMP(2-) + Phe-tRNA(Phe) + diphosphate(3-) | cytosol | 6.1.1.20 | NP_013161.1 | -
UF02257_C: L-Histidine:tRNA(His) ligase (AMP-forming) (6.1.1.21) | ATP(4-) + L-histidine zwitterion + TRNA(His) → AMP(2-) + His-tRNA(His) + diphosphate(3-) | cytosol | 6.1.1.21 | - | -
UF02258_C: L-Asparagine:tRNA(Asn) ligase (AMP-forming) (6.1.1.22) | L-asparagine zwitterion + ATP(4-) + TRNA(Asn) → AMP(2-) + Asn-tRNA(Asn) + diphosphate(3-) | cytosol | 6.1.1.22 | NP_011883.1 | -
UF02259_C: L-Threonine:tRNA(Thr) ligase (AMP-forming) (6.1.1.3) | ATP(4-) + L-threonine zwitterion + TRNA(Thr) → AMP(2-) + diphosphate(3-) + Thr-tRNA(Thr) | cytosol | 6.1.1.3 | NP_116578.3 | -
UF02260_C: L-Leucine:tRNA(Leu) ligase (AMP-forming) (6.1.1.4) | ATP(4-) + L-leucine zwitterion + TRNA(Leu) → AMP(2-) + Leu-tRNA(Leu) + diphosphate(3-) | cytosol | 6.1.1.4 | NP_015165.1 | -
UF02261_C: L-Isoleucine:tRNA(Ile) ligase (AMP-forming) (6.1.1.5) | ATP(4-) + L-isoleucine zwitterion + TRNA(Ile) → AMP(2-) + Ile-tRNA(Ile) + diphosphate(3-) | cytosol | 6.1.1.5 | NP_009477.1 | -
UF02262_C: L-lysine:tRNALys ligase (AMP-forming) (6.1.1.6) | ATP(4-) + L-lysinium + TRNA(Lys) → AMP(2-) + Lys-tRNA(Lys) + diphosphate(3-) | cytosol | 6.1.1.6 | NP_010322.1 | -
UF02263_C: L-Alanine:tRNA(Ala) ligase (AMP-forming) (6.1.1.7) | L-alanine zwitterion + ATP(4-) + TRNA(Ala) → Ala-tRNA(Ala) + AMP(2-) + diphosphate(3-) | cytosol | 6.1.1.7 | NP_014980.3 | -
UF02264_C: L-Valine:tRNAVal ligase (AMP-forming) (6.1.1.9) | ATP(4-) + TRNA(Val) + L-valine zwitterion → AMP(2-) + diphosphate(3-) + Val-tRNA(Val) | cytosol | 6.1.1.9 | NP_011608.1 | -

Genes: NP_011780.3, NP_010306.1, NP_015406.1, NP_009679.2, NP_011884.1, NP_014811.3, NP_010628.3, NP_014544.1, NP_013161.1, NP_011883.1, NP_116578.3, NP_015165.1, NP_009477.1, NP_010322.1, NP_014980.3, NP_011608.1